Cardiolipin Biosynthesis CL(18:3(9Z,12Z,15Z)/20:0/20:0/20:0) (SMP0099863, PW100886)

Organism: Drosophila melanogaster
Category: Metabolic

Summary
Cardiolipin (CL) is an important component of the inner mitochondrial membrane where it constitutes about 20% of the total lipid composition. It is essential for the optimal function of numerous enzymes that are involved in mitochondrial energy metabolism (Wikipedia). Cardiolipin biosynthesis occurs mainly in the mitochondria, but there also exists an alternative synthesis route for CDP-diacylglycerol that takes place in the endoplasmic reticulum. This second route may supplement this pathway. All membrane-localized enzymes are coloured dark green in the image. First, dihydroxyacetone phosphate (or glycerone phosphate) from glycolysis is used by the cytosolic enzyme glycerol-3-phosphate dehydrogenase [NAD(+)] to synthesize sn-glycerol 3-phosphate. Second, the mitochondrial outer membrane enzyme glycerol-3-phosphate acyltransferase esterifies an acyl-group to the sn-1 position of sn-glycerol 3-phosphate to form 1-acyl-sn-glycerol 3-phosphate (lysophosphatidic acid or LPA). Third, the enzyme 1-acyl-sn-glycerol-3-phosphate acyltransferase converts LPA into phosphatidic acid (PA or 1,2-diacyl-sn-glycerol 3-phosphate) by esterifying an acyl-group to the sn-2 position of the glycerol backbone. PA is then transferred to the inner mitochondrial membrane to continue cardiolipin synthesis. Fourth, magnesium-dependent phosphatidate cytidylyltransferase catalyzes the conversion of PA into CDP-diacylglycerol. Fifth, CDP-diacylglycerol--glycerol-3-phosphate 3-phosphatidyltransferase synthesizes phosphatidylglycerophosphate (PGP). Sixth, phosphatidylglycerophosphatase and protein-tyrosine phosphatase dephosphorylates PGP to form phosphatidylglycerol (PG). Last, cardiolipin synthase catalyzes the synthesis of cardiolipin by transferring a phosphatidyl group from a second CDP-diacylglycerol to PG. It requires a divalent metal cation cofactor.

Proteins
Phosphatidate cytidylyltransferase (CdsA-RA, B6IDT4); BcDNA.GH07066 (mino, Q9Y137); 1-acyl-sn-glycerol-3-phosphate acyltransferase (Agpat1, Q9VYJ4); Glycerol-3-phosphate dehydrogenase [NAD(+)], cytoplasmic (Gpdh, Q9VML0); CDP-diacylglycerol--glycerol-3-phosphate 3-phosphatidyltransferase (PL D, Q9VE36); Phosphatidylglycerophosphatase and protein-tyrosine phosphatase 1 (PTPMT1, Q9VCI6); Probable cardiolipin synthase (CMP-forming) (CLS, Q9VBN4)

Metabolites
CDP-DG(18:3(9Z,12Z,15Z)/20:0); CDP-DG(20:0/20:0); CL(18:3(9Z,12Z,15Z)/20:0/20:0/20:0); Coenzyme A; Cytidine monophosphate; Cytidine triphosphate; Dihydroxyacetone phosphate; Eicosanoyl-CoA; Glycerol 3-phosphate; Hydrogen Ion; LPA(18:3(9Z,12Z,15Z)/0:0); NAD; NADH; PA(18:3(9Z,12Z,15Z)/20:0); PG(18:3(9Z,12Z,15Z)/20:0); PGP(18:3(9Z,12Z,15Z)/20:0); Phosphate; Pyrophosphate; Water; alpha-Linolenoyl-CoA

Steps
1. NADH + Dihydroxyacetone phosphate + Hydrogen Ion => NAD + Glycerol 3-phosphate; catalysed by Glycerol-3-phosphate dehydrogenase [NAD(+)], cytoplasmic (Gpdh)
2. alpha-Linolenoyl-CoA + Glycerol 3-phosphate => Coenzyme A + LPA(18:3(9Z,12Z,15Z)/0:0); catalysed by BcDNA.GH07066 (mino)
3. Eicosanoyl-CoA + LPA(18:3(9Z,12Z,15Z)/0:0) => Coenzyme A + PA(18:3(9Z,12Z,15Z)/20:0); catalysed by 1-acyl-sn-glycerol-3-phosphate acyltransferase (Agpat1)
4. Transport: PA(18:3(9Z,12Z,15Z)/20:0) [Mitochondrial Outer Membrane] => PA(18:3(9Z,12Z,15Z)/20:0) [Mitochondrial Inner Membrane]
5. PA(18:3(9Z,12Z,15Z)/20:0) + Cytidine triphosphate => CDP-DG(18:3(9Z,12Z,15Z)/20:0) + Pyrophosphate; catalysed by Phosphatidate cytidylyltransferase (CdsA-RA); EC 2.7.7.41
6. CDP-DG(18:3(9Z,12Z,15Z)/20:0) + Glycerol 3-phosphate => Cytidine monophosphate + PGP(18:3(9Z,12Z,15Z)/20:0); catalysed by CDP-diacylglycerol--glycerol-3-phosphate 3-phosphatidyltransferase (PL D); EC 2.7.8.5
7. Water + PGP(18:3(9Z,12Z,15Z)/20:0) => PG(18:3(9Z,12Z,15Z)/20:0) + Phosphate; catalysed by Phosphatidylglycerophosphatase and protein-tyrosine phosphatase 1 (PTPMT1)
8. CDP-DG(20:0/20:0) + PG(18:3(9Z,12Z,15Z)/20:0) => Cytidine monophosphate + CL(18:3(9Z,12Z,15Z)/20:0/20:0/20:0); catalysed by Probable cardiolipin synthase (CMP-forming) (CLS)

Linked pathways
Glycolysis via Dihydroxyacetone phosphate